Model Exported from COBRA Toolbox (emilpaulitz/PCM): porphyrin and chlorophyll metabolism
Organism: an organism or community that the file does not name
59 reactions and 27 genes.

reaction | equation | compartment | EC | gene rule | PMID
CPPGO_h_EXP_1: coproporphyrinogen III oxidase d0 | O2, oxygen + 2 H+, proton + Coproporphyrinogen_III → 2 H2O, water + Protoporphyrinogen_IX + 2 CO2, carbon dioxide | chloroplast | 1.3.3.3 | ATJea_1G12410 | -
MgPPL_h_EXP_1: Mg-protoporphyrin IX magnesio-lyase d0 | H2O, water + Adenosine 5-triphosphate + Magnesium_cation + Protoporphyrin → Adenosine 5-diphosphate + Orthophosphate + 3 H+, proton + Magnesium_protoporphyrin | chloroplast | 6.6.1.1 | ATJea_1G17360 and ATJea_4G25660 and ATJea_5G21530 | -
MgPPL_h_REV_EXP_1: Mg-protoporphyrin_IX_magnesio-lyase_d0 (reversible) | Adenosine 5-diphosphate + Orthophosphate + 3 H+, proton + Magnesium_protoporphyrin → H2O, water + Adenosine 5-triphosphate + Magnesium_cation + Protoporphyrin | chloroplast | 6.6.1.1 | ATJea_1G17360 and ATJea_4G25660 and ATJea_5G21530 | -
MgPPL_h_EXP_2: Mg-protoporphyrin IX magnesio-lyase d0 | H2O, water + Adenosine 5-triphosphate + Magnesium_cation + Protoporphyrin → Adenosine 5-diphosphate + Orthophosphate + 3 H+, proton + Magnesium_protoporphyrin | chloroplast | 6.6.1.1 | ATJea_1G17360 and ATJea_5G21530 and ATJea_5G45230 | -
MgPPL_h_REV_EXP_2: Mg-protoporphyrin_IX_magnesio-lyase_d0 (reversible) | Adenosine 5-diphosphate + Orthophosphate + 3 H+, proton + Magnesium_protoporphyrin → H2O, water + Adenosine 5-triphosphate + Magnesium_cation + Protoporphyrin | chloroplast | 6.6.1.1 | ATJea_1G17360 and ATJea_5G21530 and ATJea_5G45230 | -
R00078_REV_EXP_1: Fe(II):oxygen oxidoreductase; (reversible) | 2 H2O, water + 4 Fe3+ → O2, oxygen + 4 H+, proton + 4 Fe2+ | chloroplast | - | ATJea_2G39210 | -
CPPGO_h_EXP_2: coproporphyrinogen III oxidase d0 | O2, oxygen + 2 H+, proton + Coproporphyrinogen_III → 2 H2O, water + Protoporphyrinogen_IX + 2 CO2, carbon dioxide | chloroplast | 1.3.3.3 | ATJea_4G13400 | -
R00078_REV_EXP_2: Fe(II):oxygen oxidoreductase; (reversible) | 2 H2O, water + 4 Fe3+ → O2, oxygen + 4 H+, proton + 4 Fe2+ | chloroplast | - | ATJea_3G19950 | -
MgPPOR_h1: magnesium-protoporphyrin IX monomethyl ester (oxidative) cyclase | Nicotinamide adenine dinucleotide phosphate - reduced + O2, oxygen + H+, proton + Magnesium protoporphyrin monomethyl ester → H2O, water + Nicotinamide adenine dinucleotide phosphate + 13(1)-Hydroxy-magnesium-protoporphyrin IX 13-monomethyl ester | chloroplast | 1.14.13.81 | ATJea_3G52270 | -
R00078_REV_EXP_3: Fe(II):oxygen oxidoreductase; (reversible) | 2 H2O, water + 4 Fe3+ → O2, oxygen + 4 H+, proton + 4 Fe2+ | chloroplast | - | ATJea_3G51490 | -
MgPPOR_h2: magnesium-protoporphyrin IX monomethyl ester (oxidative) cyclase | Nicotinamide adenine dinucleotide phosphate - reduced + O2, oxygen + H+, proton + 13(1)-Hydroxy-magnesium-protoporphyrin IX 13-monomethyl ester → 2 H2O, water + Nicotinamide adenine dinucleotide phosphate + 13(1)-Oxo-magnesium-protoporphyrin IX 13-monomethyl ester | chloroplast | 1.14.13.81 | ATJea_3G52270 | -
R00078_REV_EXP_4: Fe(II):oxygen oxidoreductase; (reversible) | 2 H2O, water + 4 Fe3+ → O2, oxygen + 4 H+, proton + 4 Fe2+ | chloroplast | - | ATJea_5G10590 | -
MgPPOR_h3: magnesium-protoporphyrin IX monomethyl ester (oxidative) cyclase | Nicotinamide adenine dinucleotide phosphate - reduced + O2, oxygen + 13(1)-Oxo-magnesium-protoporphyrin IX 13-monomethyl ester → 2 H2O, water + Nicotinamide adenine dinucleotide phosphate + Divinylprotochlorophyllide | chloroplast | 1.14.13.81 | ATJea_3G52270 | -
UBIS_h: uroporphyrinogen I synthetase d0 | H2O, water + 4 Porphobilinogen → Hydroxymethylbilane + 4 Ammonia | chloroplast | 2.5.1.61 | ATJea_5G17080 | -
UROS_h: URO-synthase_d0 | Hydroxymethylbilane → H2O, water + Uroporphyrinogen_III | chloroplast | 4.2.1.75 | ATJea_2G25850 | -
UROS_h_REV: URO-synthase_d0 (reversible) | H2O, water + Uroporphyrinogen_III → Hydroxymethylbilane | chloroplast | 4.2.1.75 | ATJea_2G25850 | -
UPPD_h_EXP_1: uroporphyrinogen III decarboxylase d0 | 4 H+, proton + Uroporphyrinogen_III → Coproporphyrinogen_III + 4 CO2, carbon dioxide | chloroplast | 4.1.1.37 | ATJea_2G39430 | -
UPPD_h_EXP_2: uroporphyrinogen III decarboxylase d0 | 4 H+, proton + Uroporphyrinogen_III → Coproporphyrinogen_III + 4 CO2, carbon dioxide | chloroplast | 4.1.1.37 | ATJea_3G24020 | -
R06286_REV_EXP_1: chlorophyllide-a:NADP+ 7,8-oxidoreductase (reversible) | Nicotinamide adenine dinucleotide phosphate - reduced + 3 H+, proton + Divinylprotochlorophyllide → Nicotinamide adenine dinucleotide phosphate + Divinyl chlorophyllide a | chloroplast | 1.3.1.33 | ATJea_4G34320 | -
R06272: chlorophyllide-a:NADP+ oxidoreductase | Nicotinamide adenine dinucleotide phosphate - reduced + Divinyl chlorophyllide a → Nicotinamide adenine dinucleotide phosphate + H+, proton + Chlorophyllide a | chloroplast | 1.3.1.75 | ATJea_5G26370 | -
ChlPLbR_h3_REV: chlorophyllide_b_reductase_d0 (reversible) | Nicotinamide adenine dinucleotide - reduced + H+, proton + Chlorophyllide_b → 7(1)-Hydroxychlorophyllide_a + Nicotinamide adenine dinucleotide | chloroplast | 1.1.1.294 | ATJea_5G13770 | -
ChlPLbR_h3: chlorophyllide b reductase d0 | 7(1)-Hydroxychlorophyllide_a + Nicotinamide adenine dinucleotide → Nicotinamide adenine dinucleotide - reduced + H+, proton + Chlorophyllide_b | chloroplast | 1.1.1.294 | ATJea_5G13770 | -
ChlPLbR_h4_REV: chlorophyllide_b_reductase_d0 (reversible) | Nicotinamide adenine dinucleotide phosphate - reduced + H+, proton + Chlorophyllide_b → Nicotinamide adenine dinucleotide phosphate + 7(1)-Hydroxychlorophyllide_a | chloroplast | 1.1.1.294 | ATJea_5G13770 | -
ChlPLbR_h4: chlorophyllide b reductase d0 | Nicotinamide adenine dinucleotide phosphate + 7(1)-Hydroxychlorophyllide_a → Nicotinamide adenine dinucleotide phosphate - reduced + H+, proton + Chlorophyllide_b | chloroplast | 1.1.1.294 | ATJea_5G13770 | -
ChlS_h1: chlorophyll synthase | H+, proton + Chlorophyllide a + [PR010401] Phytyl_diphosphate → Diphosphate, Pyrophosphate + [PR010401] Chlorophyll_a | chloroplast | 2.5.1.62 | ATJea_3G47300 | -
ChlS_h1_REV: chlorophyll synthase (reversible) | Diphosphate, Pyrophosphate + [PR010401] Chlorophyll_a → H+, proton + Chlorophyllide a + [PR010401] Phytyl_diphosphate | chloroplast | 2.5.1.62 | ATJea_3G47300 | -
ChlS_h2: chlorophyll synthase | 2 H+, proton + [PR010401] Phytyl_diphosphate + Chlorophyllide_b → Diphosphate, Pyrophosphate + [PR010401] Chlorophyll_b | chloroplast | 2.5.1.62 | ATJea_3G47300 | -
ChlS_h2_REV: chlorophyll synthase (reversible) | Diphosphate, Pyrophosphate + [PR010401] Chlorophyll_b → 2 H+, proton + [PR010401] Phytyl_diphosphate + Chlorophyllide_b | chloroplast | 2.5.1.62 | ATJea_3G47300 | -
R00078_EXP_1: Fe(II):oxygen oxidoreductase; | O2, oxygen + 4 H+, proton + 4 Fe2+ → 2 H2O, water + 4 Fe3+ | chloroplast | - | ATJea_2G39210 | -
R00078_EXP_2: Fe(II):oxygen oxidoreductase; | O2, oxygen + 4 H+, proton + 4 Fe2+ → 2 H2O, water + 4 Fe3+ | chloroplast | - | ATJea_3G19950 | -
R00078_EXP_3: Fe(II):oxygen oxidoreductase; | O2, oxygen + 4 H+, proton + 4 Fe2+ → 2 H2O, water + 4 Fe3+ | chloroplast | - | ATJea_3G51490 | -
R00078_EXP_4: Fe(II):oxygen oxidoreductase; | O2, oxygen + 4 H+, proton + 4 Fe2+ → 2 H2O, water + 4 Fe3+ | chloroplast | - | ATJea_5G10590 | -
R00310_REV: protoheme ferro-lyase (protoporphyrin-forming) (reversible) | Heme + 2 H+, proton → Protoporphyrin + Fe2+ | chloroplast | - | ATJea_5G32760 | -
R00310: protoheme ferro-lyase (protoporphyrin-forming) | Protoporphyrin + Fe2+ → Heme + 2 H+, proton | chloroplast | - | ATJea_5G32760 | -
R03845_REV_EXP_1: Chlorophyllide-a:NADP+ 7,8-oxidoreductase (reversible) | Nicotinamide adenine dinucleotide phosphate - reduced + H+, proton + Protochlorophyllide → Nicotinamide adenine dinucleotide phosphate + Chlorophyllide a | chloroplast | 1.3.1.33 | ATJea_4G34320 | -
R03845_EXP_1: Chlorophyllide-a:NADP+ 7,8-oxidoreductase | Nicotinamide adenine dinucleotide phosphate + Chlorophyllide a → Nicotinamide adenine dinucleotide phosphate - reduced + H+, proton + Protochlorophyllide | chloroplast | 1.3.1.33 | ATJea_4G34320 | -
R03845_REV_EXP_2: Chlorophyllide-a:NADP+ 7,8-oxidoreductase (reversible) | Nicotinamide adenine dinucleotide phosphate - reduced + H+, proton + Protochlorophyllide → Nicotinamide adenine dinucleotide phosphate + Chlorophyllide a | chloroplast | 1.3.1.33 | ATJea_5G53050 | -
R03845_EXP_2: Chlorophyllide-a:NADP+ 7,8-oxidoreductase | Nicotinamide adenine dinucleotide phosphate + Chlorophyllide a → Nicotinamide adenine dinucleotide phosphate - reduced + H+, proton + Protochlorophyllide | chloroplast | 1.3.1.33 | ATJea_5G53050 | -
R04109: L-glutamate-semialdehyde: NADP+ oxidoreductase(L-glutamyl-tRNA(Glu)-forming) | Nicotinamide adenine dinucleotide phosphate - reduced + H+, proton + L-Glutamyl-tRNA(Glu) → Nicotinamide adenine dinucleotide phosphate + S-4-Amino-5-oxopentanoate + tRNA(Glu) | chloroplast | 1.2.1.70 | - | -
R02272_EXP_1: (S)-4-Amino-5-oxopentanoate 4,5-aminomutase | S-4-Amino-5-oxopentanoate → 5-Aminolevulinate | chloroplast | 5.4.3.8 | ATJea_3G44400 | -
PPBS_h: porphobilinogen synthase | 2 5-Aminolevulinate → 2 H2O, water + H+, proton + Porphobilinogen | chloroplast | 4.2.1.24 | ATJea_1G62370 | -
R06272_REV: chlorophyllide-a:NADP+ oxidoreductase (reversible) | Nicotinamide adenine dinucleotide phosphate + H+, proton + Chlorophyllide a → Nicotinamide adenine dinucleotide phosphate - reduced + Divinyl chlorophyllide a | chloroplast | 1.3.1.75 | ATJea_5G26370 | -
R06286_EXP_1: chlorophyllide-a:NADP+ 7,8-oxidoreductase | Nicotinamide adenine dinucleotide phosphate + Divinyl chlorophyllide a → Nicotinamide adenine dinucleotide phosphate - reduced + 3 H+, proton + Divinylprotochlorophyllide | chloroplast | 1.3.1.33 | ATJea_4G34320 | -
R06286_REV_EXP_2: chlorophyllide-a:NADP+ 7,8-oxidoreductase (reversible) | Nicotinamide adenine dinucleotide phosphate - reduced + 3 H+, proton + Divinylprotochlorophyllide → Nicotinamide adenine dinucleotide phosphate + Divinyl chlorophyllide a | chloroplast | 1.3.1.33 | ATJea_5G53050 | -
R06286_EXP_2: chlorophyllide-a:NADP+ 7,8-oxidoreductase | Nicotinamide adenine dinucleotide phosphate + Divinyl chlorophyllide a → Nicotinamide adenine dinucleotide phosphate - reduced + 3 H+, proton + Divinylprotochlorophyllide | chloroplast | 1.3.1.33 | ATJea_5G53050 | -
R06896: chlorophyllide-a:NADP+ oxidoreductase | Nicotinamide adenine dinucleotide phosphate - reduced + H+, proton + Divinylprotochlorophyllide → Nicotinamide adenine dinucleotide phosphate + Protochlorophyllide | chloroplast | 1.3.1.75 | ATJea_5G26370 | -
R08203: chlorophyllide-a,NADPH:oxygen 7(1)-oxidoreductase (hydroxylating) | Nicotinamide adenine dinucleotide phosphate - reduced + O2, oxygen + H+, proton + Chlorophyllide a → H2O, water + Nicotinamide adenine dinucleotide phosphate + 7(1)-Hydroxychlorophyllide_a | chloroplast | 1.14.13.122 | ATJea_1G42650 | -
R08204: 7(1)-hydroxychlorophyllide-a,NADPH:oxygen 7(1)-oxidoreductase | Nicotinamide adenine dinucleotide phosphate - reduced + O2, oxygen + H+, proton + 7(1)-Hydroxychlorophyllide_a → 2 H2O, water + Nicotinamide adenine dinucleotide phosphate + Chlorophyllide_b | chloroplast | 1.14.13.122 | ATJea_1G42650 | -
R10080: chlorophyllide-a oxygenase | 2 Nicotinamide adenine dinucleotide phosphate - reduced + 2 O2, oxygen + 2 H+, proton + Chlorophyllide a → 3 H2O, water + 2 Nicotinamide adenine dinucleotide phosphate + Chlorophyllide_b | chloroplast | 1.14.13.122 | ATJea_1G42650 | -
R02272_EXP_2: (S)-4-Amino-5-oxopentanoate 4,5-aminomutase | S-4-Amino-5-oxopentanoate → 5-Aminolevulinate | chloroplast | 5.4.3.8 | ATJea_5G62240 | -
R04109_REV: L-glutamate-semialdehyde: NADP+ oxidoreductase(L-glutamyl-tRNA(Glu)-forming) (reversible) | Nicotinamide adenine dinucleotide phosphate + S-4-Amino-5-oxopentanoate + tRNA(Glu) → Nicotinamide adenine dinucleotide phosphate - reduced + H+, proton + L-Glutamyl-tRNA(Glu) | chloroplast | 1.2.1.70 | - | -
GtRNAS_h: glutamate-tRNA synthetase | Adenosine 5-triphosphate + Glutamate + tRNA(Glu) → Adenosine 5-monophosphate + Diphosphate, Pyrophosphate + L-Glutamyl-tRNA(Glu) | chloroplast | 6.1.1.17 | - | -
ChlPLbR_h1_REV: chlorophyllide_b_reductase_d0 (reversible) | Nicotinamide adenine dinucleotide - reduced + [PR010401] Chlorophyll_b → 7(1)-Hydroxychlorophyll_a + Nicotinamide adenine dinucleotide | chloroplast | 1.1.1.294 | ATJea_5G13770 | -
ChlPLbR_h1: chlorophyllide b reductase d0 | 7(1)-Hydroxychlorophyll_a + Nicotinamide adenine dinucleotide → Nicotinamide adenine dinucleotide - reduced + [PR010401] Chlorophyll_b | chloroplast | 1.1.1.294 | ATJea_5G13770 | -
ChlPLbR_h2_REV: chlorophyllide_b_reductase_d0 (reversible) | Nicotinamide adenine dinucleotide phosphate - reduced + [PR010401] Chlorophyll_b → Nicotinamide adenine dinucleotide phosphate + 7(1)-Hydroxychlorophyll_a | chloroplast | 1.1.1.294 | ATJea_5G13770 | -
ChlPLbR_h2: chlorophyllide b reductase d0 | Nicotinamide adenine dinucleotide phosphate + 7(1)-Hydroxychlorophyll_a → Nicotinamide adenine dinucleotide phosphate - reduced + [PR010401] Chlorophyll_b | chloroplast | 1.1.1.294 | ATJea_5G13770 | -
R03222: protoporphyrinogen-IX:oxygen oxidoreductase | 3 O2, oxygen + Protoporphyrinogen_IX → 3 Hydrogen peroxide + Protoporphyrin | chloroplast | 1.3.3.4 | ATJea_4G11790 | -
R04237: S-adenosyl-L-methionine:magnesium-protoporphyrin-IX O-methyltransferase | Magnesium_protoporphyrin + S-Adenosylmethionine → Magnesium protoporphyrin monomethyl ester + Adenosylhomocysteine | chloroplast | 2.1.1.11 | ATJea_4G31890 | -
R04237_REV: S-adenosyl-L-methionine:magnesium-protoporphyrin-IX O-methyltransferase (reversible) | Magnesium protoporphyrin monomethyl ester + Adenosylhomocysteine → Magnesium_protoporphyrin + S-Adenosylmethionine | chloroplast | 2.1.1.11 | ATJea_4G31890 | -

Genes: ATJea_1G12410, ATJea_4G13400, ATJea_5G13770, ATJea_3G47300, ATJea_1G17360, ATJea_4G25660, ATJea_5G21530, ATJea_5G45230, ATJea_3G52270, ATJea_1G62370, ATJea_2G39210, ATJea_3G19950, ATJea_3G51490, ATJea_5G10590, ATJea_5G32760, ATJea_3G44400, ATJea_5G62240, ATJea_4G11790, ATJea_4G34320, ATJea_5G53050, ATJea_4G31890, ATJea_5G26370, ATJea_1G42650, ATJea_5G17080, ATJea_2G39430, ATJea_3G24020, ATJea_2G25850